One subsystem of complete metabolite info (LewisLabUCSD/celegans_reconciliation), a genome-scale metabolic model of an organism or community that the file does not name: 4 reactions and 3 genes.

1. 4-methyl-2-oxopentanoate:[dihydrolipoyllysine-residue (2-methylpropanoyl)transferase] lipoyllysine 2-oxidoreductase (decarboxylating, acceptor-2-methylpropanoylating), EC 1.2.4.4
   4-methyl-2-oxopentanoate [mitochondrion] + an [apo BCAA dehydrogenase E2 protein] N6-(lipoyl)lysine [cytosol] -> CO2 [extracellular space] + lipoamide acyltransferase N6-(S-[3-methylbutanoyl]dihydrolipoyl)lysine [mitochondrion]
   Genes: (Y39E4A.3) or (tag-173)
   Note: proteins: MONOMER909-2525, F27D4.5

2. 3-methylbutanoyl-CoA:enzyme N6-(dihydrolipoyl)lysine S-(3-methylbutanoyl)transferase, EC 2.3.1.168
   CoA [nucleus] + lipoamide acyltransferase N6-(S-[3-methylbutanoyl]dihydrolipoyl)lysine [mitochondrion] -> isovaleryl-CoA [nucleus] + an [apo BCAA dehydrogenase E2 protein] N6-(dihydrolipoyl)lysine [nucleus]
   Genes: ZK669.4
   Note: proteins: ZK669.4

3. 3-methylbutanoyl-CoA:enzyme N6-(dihydrolipoyl)lysine S-(3-methylbutanoyl)transferase, EC 2.3.1.168
   CoA [extracellular space] + lipoamide acyltransferase N6-(S-[3-methylbutanoyl]dihydrolipoyl)lysine [mitochondrion] -> isovaleryl-CoA [cytosol] + an [apo BCAA dehydrogenase E2 protein] N6-(dihydrolipoyl)lysine [nucleus]
   Genes: ZK669.4
   Note: proteins: ZK669.4

4. 4-methyl-2-oxopentanoate:[dihydrolipoyllysine-residue (2-methylpropanoyl)transferase] lipoyllysine 2-oxidoreductase (decarboxylating, acceptor-2-methylpropanoylating), EC 1.2.4.4
   4-methyl-2-oxopentanoate [cytosol] + an [apo BCAA dehydrogenase E2 protein] N6-(lipoyl)lysine [cytosol] -> CO2 [extracellular space] + lipoamide acyltransferase N6-(S-[3-methylbutanoyl]dihydrolipoyl)lysine [mitochondrion]
   Genes: (Y39E4A.3) or (tag-173)
   Note: proteins: MONOMER909-2525, F27D4.5

Subsystem: branched-chain alpha-keto acid dehydrogenase complex (for 4-methyl-2-oxopentanoate))